One subsystem of Dorea_formicigenerans (ChildrenGutMicrobialGEMs), a genome-scale metabolic model of Dorea formicigenerans: 4 reactions.

- NAD + 2-methyl-3-hydroxy-butyryl-CoA <-> H+ + NADH + 2-Methylacetoacetyl-CoA in the cyrosol. (2S,3S)-3-hydroxy-2-methylbutanoyl-CoA:NAD+ oxidoreductase (EC 1.1.1.178), no gene assigned.
- 2-Oxoglutarate + L-Leucine <-> L-Glutamate + 4MOP in the cyrosol. L-Leucine:2-oxoglutarate aminotransferase (EC 2.6.1.42), no gene assigned.
- 2-Oxoglutarate + L-Isoleucine <-> L-Glutamate + 3MOP in the cyrosol. L-Isoleucine:2-oxoglutarate aminotransferase (EC 2.6.1.42), no gene assigned.
- L-Valine + 2-Oxoglutarate <-> L-Glutamate + 3-Methyl-2-oxobutanoate in the cyrosol. L-Valine:2-oxoglutarate aminotransferase (EC 2.6.1.42), no gene assigned.

Subsystem: Valine, leucine and isoleucine degradation